Glycerolipid metabolism in Agrobacterium fabrum str. C58
Subsystem of Agrobacterium tumefaciens str. C58 (ModelSEED/ProjectNotebooks), a genome-scale metabolic model of Agrobacterium fabrum str. C58. It holds 4 reactions and 19 genes.
The model file names no subsystems; reactions are grouped by the subsystem or pathway that their identifiers have in BiGG, VMH, KEGG or MetaCyc, so a group may be only a fragment of its pathway.

- Glycerone + ATP <=> ADP + Glycerone-phosphate in the cytosol. ATP:glycerone phosphotransferase (EC 2.7.1.29), encoded by peg_3993.
- Glycerol + NAD <=> NADH + D-Glyceraldehyde + H+ in the cytosol. Glycerol:NAD+ oxidoreductase (EC 1.1.1.-, 1.1.1.1, 1.1.1.21), encoded by peg_3863 or peg_2608 or peg_8 or peg_505 or peg_2644 or peg_378 or peg_4723 or peg_1537.
- H2O + D-Glyceraldehyde + NAD <=> NADH + Glycerate + 2 H+ in the cytosol. D-Glyceraldehyde:NAD+ oxidoreductase (EC 1.2.1.3), encoded by peg_3313 or peg_4611 or peg_4710 or peg_3682 or peg_3815 or peg_80 or peg_506 or peg_3304.
- Glycerol + ATP <=> ADP + Glycerol-3-phosphate in the cytosol. ATP:glycerol 3-phosphotransferase (EC 2.7.1.30), encoded by peg_262 or peg_3206.